One subsystem of Lactobacillus parabuchneri strain IPLA 11117 (Tjmoutinho/Lactobacillus), a genome-scale metabolic model of Lentilactobacillus parabuchneri: 5 reactions and 6 genes.
The model file names no subsystems; reactions are grouped by the subsystem or pathway that their identifiers have in BiGG, VMH, KEGG or MetaCyc, so a group may be only a fragment of its pathway.

reaction | equation | compartment | EC | gene rule | PMID
(2S,3S)-3-hydroxy-2-methylbutanoyl-CoA:NAD+ oxidoreductase | NAD + 2-methyl-3-hydroxy-butyryl-CoA <=> NADH + H+ + 2-Methylacetoacetyl-CoA | cytosol | 1.1.1.178, 1.1.1.35 | (152331_._15_._peg_._2231 or 152331_._15_._peg_._2360 or 152331_._15_._peg_._38) or (152331_._15_._peg_._2231 or 152331_._15_._peg_._2360 or 152331_._15_._peg_._38) | -
acetyl-CoA:propanoyl-CoA 2-C-acetyltransferase | Acetyl-CoA + Propionyl-CoA <=> CoA + 2-Methylacetoacetyl-CoA | cytosol | 2.3.1.16, 2.3.1.9 | 152331_._15_._peg_._2468 | -
L-Isoleucine:2-oxoglutarate aminotransferase | 2-Oxoglutarate + L-Isoleucine <=> L-Glutamate + 3MOP | cytosol | 2.6.1.42 | 152331_._15_._peg_._2664 or 152331_._15_._peg_._2665 | -
L-Valine:2-oxoglutarate aminotransferase | 2-Oxoglutarate + L-Valine <=> L-Glutamate + 3-Methyl-2-oxobutanoate | cytosol | 2.6.1.42, 2.6.1.6 | 152331_._15_._peg_._2664 or 152331_._15_._peg_._2665 | -
L-Leucine:2-oxoglutarate aminotransferase | 2-Oxoglutarate + L-Leucine <=> L-Glutamate + 4MOP | cytosol | 2.6.1.42, 2.6.1.6, 2.6.1.67 | 152331_._15_._peg_._2664 or 152331_._15_._peg_._2665 | -

Subsystem: Valine, leucine and isoleucine degradation